SRR9222417.asm1 (Gibbons-Lab/2021_microbiome_course_data): Transport (part 2 of 2)
Organism: an organism or community that the file does not name
182 reactions and 167 genes.
The model file names no subsystems; reactions are grouped by the subsystem or pathway that their identifiers have in BiGG, VMH, KEGG or MetaCyc, so a group may be only a fragment of its pathway.

- L-Leucine [periplasm] + Sodium [periplasm] ⇌ L-Leucine [cytosol] + Sodium [cytosol]. L-leucine transport in via sodium symport, encoded by k141_91_193.
- H+ [extracellular space] + L-Leucine [extracellular space] → H+ [cytosol] + L-Leucine [cytosol]. L leucine reversible transport via proton symport, encoded by k141_91_193.
- ATP [cytosol] + H2O [cytosol] + Laminaribiose [extracellular space] → ADP [cytosol] + H+ [cytosol] + Laminaribiose [cytosol] + Phosphate [cytosol]. Laminoribiose transport via ABC-transporter, encoded by k141_0_282 and k141_0_283.
- ATP [cytosol] + H2O [cytosol] + Maltoheptaose [extracellular space] → ADP [cytosol] + H+ [cytosol] + Maltoheptaose [cytosol] + Phosphate [cytosol]. MALTHPabc, encoded by k141_0_238 and k141_79_4.
- ATP [cytosol] + H2O [cytosol] + Maltohexaose [extracellular space] → ADP [cytosol] + H+ [cytosol] + Maltohexaose [cytosol] + Phosphate [cytosol]. Maltohexaose transport via ABC system, encoded by k141_0_282 and k141_0_283 and k141_79_4.
- ATP [cytosol] + H2O [cytosol] + Maltotriose [extracellular space] → ADP [cytosol] + H+ [cytosol] + Maltotriose [cytosol] + Phosphate [cytosol]. Maltotriose transport via ABC system (EC 3.6.3), encoded by k141_0_282 or (k141_0_282 and k141_0_283) or (k141_0_282 and k141_0_283 and k141_79_4).
- ATP [cytosol] + H2O [cytosol] + Maltose [extracellular space] → ADP [cytosol] + H+ [cytosol] + Maltose [cytosol] + Phosphate [cytosol]. Maltose transport via ABC system (EC 3.6.3.19), encoded by k141_0_282 or k141_79_4 or (k141_0_238 and k141_0_239) or (k141_0_238 and k141_79_4) or (k141_0_239 and k141_4_41) or (k141_0_282 and k141_0_283) or (k141_0_238 and k141_0_239 and k141_0_240 and k141_79_4).
- Maltose [extracellular space] + Phosphoenolpyruvate [cytosol] → Maltose 6'-phosphate [cytosol] + Pyruvate [cytosol]. Maltose transport via PEP:Pyr PTS, encoded by (k141_12_20 and k141_12_21) or (k141_12_22 and k141_12_23) or (k141_12_20 and k141_12_22 and k141_12_23 and k141_78_35).
- 2 H+ [extracellular space] + L-Lactate [cytosol] + L-Malate [extracellular space] + Sodium [cytosol] → 2 H+ [cytosol] + L-Lactate [extracellular space] + L-Malate [cytosol] + Sodium [extracellular space]. Malate HNa lactate antiporter, encoded by k141_35_16.
- H+ [extracellular space] + L-Malate [extracellular space] → H+ [cytosol] + L-Malate [cytosol]. L malate reversible transport via proton symport, encoded by k141_83_186.
- ATP [cytosol] + H2O [cytosol] + Mannobiose (beta-1,4) [extracellular space] → ADP [cytosol] + H+ [cytosol] + Mannobiose (beta-1,4) [cytosol] + Phosphate [cytosol]. Mannobiose transport via ABC transporter, encoded by k141_60_28.
- ATP [cytosol] + H2O [cytosol] + Mannotriose (beta-1,4) [extracellular space] → ADP [cytosol] + H+ [cytosol] + Mannotriose (beta-1,4) [cytosol] + Phosphate [cytosol]. Mannotriose transport via ABC transporter, encoded by k141_60_28.
- D-Mannose [extracellular space] + Phosphoenolpyruvate [cytosol] → D-Mannose 6-phosphate [cytosol] + Pyruvate [cytosol]. D-mannose transport via PEP:Pyr PTS, encoded by k141_35_129 or (k141_12_22 and k141_12_23) or (k141_15_6 and k141_30_3) or (k141_30_2 and k141_30_3) or (k141_30_2 and k141_30_4) or (k141_12_22 and k141_12_23 and k141_30_2) or (k141_12_22 and k141_12_23 and k141_30_3) or (k141_12_22 and k141_12_23 and k141_62_90) or (k141_30_2 and k141_30_3 and k141_30_4) or (k141_12_20 and k141_12_22 and k141_12_23 and k141_62_90).
- ATP [cytosol] + H2O [cytosol] + Melibiose [extracellular space] → ADP [cytosol] + H+ [cytosol] + Melibiose [cytosol] + Phosphate [cytosol]. Melibiose transport via ABC system (import), encoded by k141_0_282 and k141_0_283.
- ATP [cytosol] + H2O [cytosol] + L-Methionine Sulfoxide [extracellular space] → ADP [cytosol] + H+ [cytosol] + L-Methionine Sulfoxide [cytosol] + Phosphate [cytosol]. L-Methionine S-oxide transport via ABC system, encoded by (k141_0_143 and k141_46_43) or (k141_46_42 and k141_46_43).
- ATP [cytosol] + H2O [cytosol] + L-methionine-R-sulfoxide [extracellular space] → ADP [cytosol] + H+ [cytosol] + L-methionine-R-sulfoxide [cytosol] + Phosphate [cytosol]. L-Methionine R-oxide transport via ABC system, encoded by (k141_0_143 and k141_46_43) or (k141_46_42 and k141_46_43).
- ATP [cytosol] + H2O [cytosol] + L methionine R oxide [extracellular space] → ADP [cytosol] + H+ [cytosol] + L methionine R oxide [cytosol] + Phosphate [cytosol]. L methionine R oxide transport via ABC system, encoded by (k141_46_42 and k141_46_43 and k141_46_44) or (k141_8_142 and k141_92_11 and k141_92_12).
- ATP [cytosol] + H2O [cytosol] + L Methionine S oxide [extracellular space] → ADP [cytosol] + H+ [cytosol] + L Methionine S oxide [cytosol] + Phosphate [cytosol]. L methionine S oxide transport via ABC system, encoded by (k141_46_42 and k141_46_43 and k141_46_44) or (k141_8_142 and k141_92_11 and k141_92_12).
- ATP [cytosol] + H2O [cytosol] + L-Methionine [extracellular space] → ADP [cytosol] + H+ [cytosol] + L-Methionine [cytosol] + Phosphate [cytosol]. L-methionine transport via ABC system, encoded by k141_0_144 or k141_79_7 or k141_8_142 or k141_91_144 or k141_92_11 or (k141_0_143 and k141_0_144) or (k141_0_144 and k141_46_42) or (k141_0_145 and k141_46_43) or (k141_0_143 and k141_0_144 and k141_0_145) or (k141_0_143 and k141_0_145 and k141_46_43) or (k141_0_144 and k141_0_145 and k141_46_42) or (k141_0_145 and k141_46_42 and k141_46_43) or (k141_46_42 and k141_46_43 and k141_46_44) or (k141_8_142 and k141_92_11 and k141_92_12).
- D-Mannitol [extracellular space] + Phosphoenolpyruvate [cytosol] → D-Mannitol 1-phosphate [cytosol] + Pyruvate [cytosol]. Mannitol transport via PEP:Pyr PTS, encoded by k141_12_22 and k141_12_23.
- ATP [cytosol] + H2O [cytosol] + Manganese [extracellular space] → ADP [cytosol] + H+ [cytosol] + Manganese [cytosol] + Phosphate [cytosol]. Manganese transport via ABC system (EC 3.6.3.35), encoded by k141_4_10 or k141_75_115 or (k141_3_9 and k141_62_74) or (k141_62_73 and k141_62_74) or (k141_62_74 and k141_62_77).
- ATP [cytosol] + H2O [cytosol] + Molybdate [extracellular space] → ADP [cytosol] + H+ [cytosol] + Molybdate [cytosol] + Phosphate [cytosol]. Molybdate transport via ABC system (EC 3.6.3.29), encoded by k141_16_74 or k141_35_27 or k141_78_62 or k141_78_63 or k141_83_14 or (k141_16_74 and k141_78_62) or (k141_16_74 and k141_78_63) or (k141_78_62 and k141_78_63) or (k141_78_63 and k141_83_14) or (k141_16_74 and k141_78_62 and k141_78_63) or (k141_78_62 and k141_78_63 and k141_83_14).
- ATP [cytosol] + H2O [cytosol] + Methanesulfonate [extracellular space] → ADP [cytosol] + H+ [cytosol] + Methanesulfonate [cytosol] + Phosphate [cytosol]. Methanesulfonate transport via ABC system, encoded by k141_19_30.
- 4 H+ [cytosol] + Sodium [cytosol] + NADH [cytosol] + Ubiquinone-8 [cytosol] → 3 H+ [periplasm] + Sodium [periplasm] + NAD+ [cytosol] + Ubiquinol-8 [cytosol]. NADH: quinone oxidoreductas, NQR-type, encoded by k141_80_11 and k141_80_9.
- Potassium [periplasm] + Sodium [periplasm] → Potassium [cytosol] + Sodium [cytosol]. Potassium/sodium symport system (periplasm), encoded by k141_62_65.
- Potassium [extracellular space] ⇌ Potassium [cytosol]. Potassium transport via uniport (facilitated diffusion), encoded by k141_30_29 or k141_54_3 or k141_63_10.
- Potassium [cytosol] + Ammonium [extracellular space] → Potassium [extracellular space] + Ammonium [cytosol]. Ammonium transport out via K+ antiport, encoded by k141_8_27.
- 2 H+ [extracellular space] + Sodium [cytosol] → 2 H+ [cytosol] + Sodium [extracellular space]. Sodium proton antiporter (H:NA is 2), encoded by k141_68_33 or (k141_35_16 and k141_68_33).
- H+ [periplasm] + Ammonium [periplasm] → H+ [cytosol] + Ammonium [cytosol]. Ammonia ireversible transport (periplasm), encoded by k141_8_27.
- ATP [cytosol] + H2O [cytosol] + Nickel [extracellular space] → ADP [cytosol] + H+ [cytosol] + Nickel [cytosol] + Phosphate [cytosol]. Nickel transport via ABC system (EC 3.6.3.24), encoded by k141_0_145 or k141_60_28 or (k141_26_12 and k141_60_30) or (k141_3_27 and k141_60_26).
- Oxalate [extracellular space] ⇌ Oxalate [cytosol]. OXAt_1, no gene assigned.
- ATP [cytosol] + H2O [cytosol] + Phosphate [extracellular space] → ADP [cytosol] + H+ [cytosol] + 2 Phosphate [cytosol]. Phosphate transport via ABC system (EC 3.6.3.27), encoded by k141_19_10 or k141_19_11 or k141_19_12 or k141_19_13 or (k141_19_10 and k141_19_11) or (k141_19_10 and k141_19_11 and k141_19_12) or (k141_19_10 and k141_19_11 and k141_19_12 and k141_19_13).
- 3 Sodium [extracellular space] + Phosphate [extracellular space] → 3 Sodium [cytosol] + Phosphate [cytosol]. Phosphate transport in/out via three Na+ symporter, encoded by k141_0_205.
- Propanoyl phosphate [extracellular space] ⇌ Propanoyl phosphate [cytosol]. Propanoyl phosphate transport (transport mechanism unknown - evidence from biolog data), no gene assigned.
- ATP [cytosol] + H2O [cytosol] + Diphosphate [extracellular space] → ADP [cytosol] + H+ [cytosol] + Phosphate [cytosol] + Diphosphate [cytosol]. Diphosphate transport in via ABC system, encoded by k141_19_10 and k141_19_11 and k141_19_12 and k141_19_13.
- ATP [cytosol] + H2O [cytosol] + Proline-histidine-glutamine tripeptide [extracellular space] → ADP [cytosol] + H+ [cytosol] + Phosphate [cytosol] + Proline-histidine-glutamine tripeptide [cytosol]. Tripeptide Opp3 transport, encoded by k141_26_11 and k141_26_8 and k141_26_9 and k141_3_25 and k141_3_27.
- ATP [cytosol] + H2O [cytosol] + L-Proline [extracellular space] → ADP [cytosol] + H+ [cytosol] + Phosphate [cytosol] + L-Proline [cytosol]. L-proline transport via ABC system, encoded by k141_46_44 or k141_4_37 or k141_79_7 or k141_8_142 or k141_90_91 or k141_91_144 or k141_92_11 or (k141_0_144 and k141_62_74).
- ATP [cytosol] + H2O [cytosol] + Putrescine [extracellular space] → ADP [cytosol] + H+ [cytosol] + Phosphate [cytosol] + Putrescine [cytosol]. Putrescine transport via ABC system (EC 3.6.3.31), encoded by k141_0_31 or k141_16_14 or k141_16_149 or (k141_16_14 and k141_16_15) or (k141_16_14 and k141_16_146 and k141_16_147 and k141_16_148) or (k141_16_14 and k141_16_15 and k141_16_16 and k141_16_17) or (k141_16_147 and k141_16_149 and k141_16_15 and k141_16_17) or (k141_16_148 and k141_16_149 and k141_16_16 and k141_16_17).
- H+ [extracellular space] + Riboflavin C17H20N4O6 [extracellular space] → H+ [cytosol] + Riboflavin C17H20N4O6 [cytosol]. Riboflavin transport in via proton symport, encoded by k141_3_4 and k141_3_5 and k141_3_6.
- L-Rhamnose [extracellular space] ⇌ L-Rhamnose [cytosol]. L-Rhamnose transport (transport mechanism unknown - evidence from biolog data), no gene assigned.
- ATP [cytosol] + H2O [cytosol] + L-Rhamnose [extracellular space] → ADP [cytosol] + H+ [cytosol] + Phosphate [cytosol] + L-Rhamnose [cytosol]. L-rhamnose transport (ATP-dependent), encoded by k141_3_27 and k141_60_29 and k141_60_30.
- Phosphoenolpyruvate [cytosol] + Salicin [extracellular space] → Pyruvate [cytosol] + Salicin 6-phosphate [cytosol]. Salicin transport via PEP:Pyr PTS, encoded by (k141_12_21 and k141_12_23) or (k141_12_22 and k141_12_23) or (k141_12_22 and k141_12_23 and k141_75_49).
- ATP [cytosol] + H2O [cytosol] + Serine-glutamine-glycine tripeptide [extracellular space] → ADP [cytosol] + H+ [cytosol] + Phosphate [cytosol] + Serine-glutamine-glycine tripeptide [cytosol]. Tripeptide transport, encoded by k141_26_11 and k141_26_8 and k141_26_9 and k141_3_25 and k141_3_27.
- ATP [cytosol] + H2O [cytosol] + L-Serine [periplasm] → ADP [cytosol] + H+ [cytosol] + Phosphate [cytosol] + L-Serine [cytosol]. L-serine transport via ABC system (periplasm), encoded by k141_46_31.
- ATP [cytosol] + H2O [cytosol] + Iron bound extracellular staphyloferrin B [extracellular space] → ADP [cytosol] + Fe2+ [cytosol] + H+ [cytosol] + Phosphate [cytosol] + Staphyloferrin B [cytosol]. Siderophore Mediated Iron Acquisition: Staphyloferrin A transport via ABC, encoded by k141_75_148 and k141_75_150 and k141_75_151.
- Staphyloferrin B [cytosol] → Staphyloferrin B [extracellular space]. STFRNBt, no gene assigned.
- ATP [cytosol] + H2O [cytosol] + Iron bound extracellular staphyloferrin A [extracellular space] → ADP [cytosol] + Fe2+ [cytosol] + H+ [cytosol] + Phosphate [cytosol] + Staphyloferrin A [cytosol]. Siderophore Mediated Iron Acquisition: Staphyloferrin B transport via ABC, encoded by k141_75_149 and k141_75_150 and k141_75_151.
- ATP [cytosol] + H2O [cytosol] + Staphyloferrin A [cytosol] → ADP [cytosol] + H+ [cytosol] + Phosphate [cytosol] + Staphyloferrin A [extracellular space]. Siderophore Mediated Iron Acquisition: Staphyloferrin A export, encoded by k141_75_148 and k141_75_150 and k141_75_151.
- H+ [extracellular space] + Sulfate [extracellular space] → H+ [cytosol] + Sulfate [cytosol]. Sulfate transport in via proton symport, encoded by k141_46_33.
- ATP [cytosol] + H2O [cytosol] + Spermidine [extracellular space] → ADP [cytosol] + H+ [cytosol] + Phosphate [cytosol] + Spermidine [cytosol]. Spermidine transport via ABC system (EC 3.6.3.31), encoded by k141_16_14 or k141_16_16 or (k141_16_14 and k141_16_15) or (k141_16_14 and k141_16_146 and k141_16_147 and k141_16_148) or (k141_16_147 and k141_16_149 and k141_16_15 and k141_16_17) or (k141_16_148 and k141_16_149 and k141_16_16 and k141_16_17).
- ATP [cytosol] + H2O [cytosol] + Sucrose [periplasm] → ADP [cytosol] + H+ [cytosol] + Phosphate [cytosol] + Sucrose [cytosol]. Sucrose ABC transporter (periplasm), encoded by k141_35_147 and k141_79_4 and k141_90_28.
- Phosphoenolpyruvate [cytosol] + Sucrose [extracellular space] → Pyruvate [cytosol] + Sucrose 6-phosphate [cytosol]. Sucrose transport via PEP:Pyr PTS, encoded by k141_0_249 or (k141_12_22 and k141_12_23) or (k141_0_128 and k141_12_22 and k141_12_23) or (k141_0_249 and k141_12_22 and k141_12_23) or (k141_12_22 and k141_12_23 and k141_75_49).
- ATP [cytosol] + H2O [cytosol] + Sulfate [extracellular space] → ADP [cytosol] + H+ [cytosol] + Phosphate [cytosol] + Sulfate [cytosol]. Sulfate transport via ABC system (EC 3.6.3.25), encoded by k141_16_74 or k141_19_30 or k141_4_37 or k141_78_62 or k141_78_63 or k141_91_162 or (k141_16_74 and k141_78_62) or (k141_16_74 and k141_78_63) or (k141_62_23 and k141_90_29) or (k141_78_62 and k141_78_63) or (k141_16_74 and k141_78_62 and k141_78_63).
- Sulfur [extracellular space] ⇌ Sulfur [cytosol]. Sulfur diffusion, spontaneous (no gene).
- Succinate [cytosol] + L-tartrate [extracellular space] ⇌ Succinate [extracellular space] + L-tartrate [cytosol]. Tartrate/succinate antiporter, no gene assigned.
- ATP [cytosol] + H2O [cytosol] + Taurine [extracellular space] → ADP [cytosol] + H+ [cytosol] + Phosphate [cytosol] + Taurine [cytosol]. Taurine transport via ABC system (EC 3.6.3.36), encoded by k141_19_128 or k141_19_129 or k141_19_30 or k141_4_37 or (k141_19_128 and k141_4_37).
- H+ [extracellular space] + Thymidine [extracellular space] → H+ [cytosol] + Thymidine [cytosol]. Thymidine transport in via proton symport, encoded by k141_91_165.
- ATP [cytosol] + H2O [cytosol] + Thiamin [extracellular space] → ADP [cytosol] + H+ [cytosol] + Phosphate [cytosol] + Thiamin [cytosol]. Thiamine transport via ABC system, encoded by k141_16_140 or (k141_16_139 and k141_16_140).
- ATP [cytosol] + H2O [cytosol] + Trehalose [extracellular space] → ADP [cytosol] + H+ [cytosol] + Phosphate [cytosol] + Trehalose [cytosol]. Trehalose  transport via ABC system, encoded by k141_0_282 or (k141_0_238 and k141_79_4).
- Phosphoenolpyruvate [cytosol] + Trehalose [extracellular space] → Pyruvate [cytosol] + Alpha,alpha'-Trehalose 6-phosphate [cytosol]. Trehalose transport via PEP:Pyr PTS (EC 2.7.1.69), encoded by (k141_12_20 and k141_91_201) or (k141_0_249 and k141_12_22 and k141_12_23) or (k141_12_22 and k141_12_23 and k141_75_164).
- ATP [cytosol] + H2O [cytosol] + Thiosulfate [extracellular space] → ADP [cytosol] + H+ [cytosol] + Phosphate [cytosol] + Thiosulfate [cytosol]. Thiosulfate transport via ABC system (EC 3.6.3.25), encoded by k141_16_74 or k141_4_37 or k141_78_62 or k141_78_63 or (k141_16_74 and k141_78_62) or (k141_16_74 and k141_78_63) or (k141_78_62 and k141_78_63) or (k141_16_74 and k141_78_62 and k141_78_63).
- H+ [extracellular space] + Urate [extracellular space] → H+ [cytosol] + Urate [cytosol]. Urate permease, encoded by k141_90_46.
- H+ [extracellular space] + Uracil [extracellular space] → H+ [cytosol] + Uracil [cytosol]. Uracil transport in via proton symport, encoded by k141_19_64 or k141_90_46.
- ATP [cytosol] + H2O [cytosol] + L-Valine [extracellular space] → ADP [cytosol] + H+ [cytosol] + Phosphate [cytosol] + L-Valine [cytosol]. L-valine transport via ABC system, encoded by k141_79_7 or k141_8_142 or k141_91_144 or k141_92_11 or (k141_0_156 and k141_19_122).
- H+ [extracellular space] + L-Valine [extracellular space] → H+ [cytosol] + L-Valine [cytosol]. L valine reversible transport via proton symport, encoded by k141_91_193.
- H+ [extracellular space] + Xanthine [extracellular space] → H+ [cytosol] + Xanthine [cytosol]. Xanthine transport in via proton symport, encoded by k141_90_46.
- ATP [cytosol] + H2O [cytosol] + Xylotriose [extracellular space] → ADP [cytosol] + H+ [cytosol] + Phosphate [cytosol] + Xylotriose [cytosol]. Xylotriose ABC transport, encoded by k141_35_79 and k141_3_27.
- ATP [cytosol] + H2O [cytosol] + Xylan (4 backbone units, 1 glcur side chain) [extracellular space] → ADP [cytosol] + H+ [cytosol] + Phosphate [cytosol] + Xylan (4 backbone units, 1 glcur side chain) [cytosol]. Oligo-xylan ABC transport, encoded by (k141_35_79 and k141_3_27) or (k141_60_27 and k141_60_28 and k141_60_29 and k141_60_30).
- ATP [cytosol] + H2O [cytosol] + Xylobiose [extracellular space] → ADP [cytosol] + H+ [cytosol] + Phosphate [cytosol] + Xylobiose [cytosol]. Xylobiose ABC transport, encoded by k141_35_79 and k141_3_27.
- ATP [cytosol] + H2O [cytosol] + D-Xylose [extracellular space] → ADP [cytosol] + H+ [cytosol] + Phosphate [cytosol] + D-Xylose [cytosol]. D-xylose transport via ABC system, encoded by k141_88_81 or (k141_35_79 and k141_3_27) or (k141_60_27 and k141_60_28 and k141_60_29 and k141_60_30).
- H+ [extracellular space] + D-Xylose [extracellular space] → H+ [cytosol] + D-Xylose [cytosol]. D-xylose transport in via proton symport, encoded by k141_4_40.
- ATP [cytosol] + H2O [cytosol] + Zinc [extracellular space] → ADP [cytosol] + H+ [cytosol] + Phosphate [cytosol] + Zinc [cytosol]. Zinc transport via ABC system (EC 3.6.3.5), encoded by k141_60_28 or k141_62_74 or k141_75_20 or k141_8_22 or (k141_62_51 and k141_62_77) or (k141_62_73 and k141_62_74) or (k141_62_74 and k141_62_75) or (k141_62_74 and k141_62_77).
- Folate [extracellular space] → Folate [cytosol]. Facilitated diffusion, encoded by k141_3_4 and k141_3_5 and k141_3_6.
- R Acetoin [extracellular space] + ATP [cytosol] + H2O [cytosol] → R Acetoin [cytosol] + ADP [cytosol] + H+ [cytosol] + Phosphate [cytosol]. Acetoin transport via ABC system, encoded by k141_91_187 or (k141_0_194 and k141_0_195 and k141_19_122).
- R Acetoin [cytosol] + ATP [cytosol] + H2O [cytosol] → R Acetoin [extracellular space] + ADP [cytosol] + H+ [cytosol] + Phosphate [cytosol]. Acetoin efflux  via ABC system, encoded by k141_0_194 and k141_0_195 and k141_19_122.
- ATP [cytosol] + Choline [extracellular space] + H2O [cytosol] → ADP [cytosol] + Choline [cytosol] + H+ [cytosol] + Phosphate [cytosol]. Choline transport via ABC system, encoded by k141_0_198 or k141_19_30 or k141_3_4 or k141_4_37 or (k141_4_37 and k141_62_74).
- ATP [cytosol] + Choline [cytosol] + H2O [cytosol] → ADP [cytosol] + Choline [extracellular space] + H+ [cytosol] + Phosphate [cytosol]. T00114b, no gene assigned.
- Co2+ [cytosol] ⇌ Co2+ [extracellular space]. Cobalt (Co+2) transport via diffusion (extracellular to cytoplasm), encoded by k141_78_29 or k141_83_191 or k141_91_153.
- ATP [cytosol] + Co2+ [extracellular space] + H2O [cytosol] → ADP [cytosol] + Co2+ [cytosol] + H+ [cytosol] + Phosphate [cytosol]. Cobalt transport via ABC system, encoded by k141_16_140 or k141_3_4 or k141_3_5 or k141_60_28 or (k141_3_4 and k141_3_5 and k141_3_6).
- ATP [cytosol] + Copper [extracellular space] + H2O [cytosol] → ADP [cytosol] + Copper [cytosol] + H+ [cytosol] + Phosphate [cytosol]. Copper transport via ABC system (EC 3.6.3.4), encoded by k141_75_36.
- ATP [cytosol] + Copper [cytosol] + H2O [cytosol] → ADP [cytosol] + Copper [extracellular space] + H+ [cytosol] + Phosphate [cytosol]. Copper export via ATPase (EC 3.6.3.4), encoded by k141_75_36.
- ATP [cytosol] + H2O [cytosol] + D-Methionine [extracellular space] → ADP [cytosol] + H+ [cytosol] + D-Methionine [cytosol] + Phosphate [cytosol]. D-methionine transport via ABC system, encoded by (k141_0_145 and k141_46_43) or (k141_0_143 and k141_0_144 and k141_0_145) or (k141_0_144 and k141_0_145 and k141_46_42) or (k141_46_42 and k141_46_43 and k141_46_44) or (k141_8_142 and k141_92_11 and k141_92_12).
- H+ [extracellular space] + D-Methionine [cytosol] → H+ [cytosol] + D-Methionine [extracellular space]. Methionine antiporter, encoded by k141_16_26.
- ATP [cytosol] + H2O [cytosol] + Magnesium [extracellular space] → ADP [cytosol] + H+ [cytosol] + Magnesium [cytosol] + Phosphate [cytosol]. Magnesium transport via ABC system (EC 3.6.3.2), encoded by k141_83_191.
- Magnesium [cytosol] ⇌ Magnesium [extracellular space]. Magnesium transport in/out via permease (no H+), encoded by k141_75_120 or k141_78_29 or k141_83_191 or k141_91_113 or k141_91_153.
- ATP [cytosol] + H2O [cytosol] + D-Ribose [extracellular space] → ADP [cytosol] + H+ [cytosol] + Phosphate [cytosol] + D-Ribose [cytosol]. D-ribose transport via ABC system (EC 3.6.3.17), encoded by k141_46_31 or k141_88_81 or (k141_0_238 and k141_79_4) or (k141_0_239 and k141_4_41) or (k141_0_238 and k141_0_239 and k141_0_240 and k141_79_4).
- ATP [cytosol] + H2O [cytosol] + D-Ribose [cytosol] → ADP [cytosol] + H+ [cytosol] + Phosphate [cytosol] + D-Ribose [extracellular space]. D ribose transport out via ABC system, encoded by k141_88_81.